De Novo Triacylglycerol Biosynthesis TG(i-24:0/i-24:0/i-19:0) (SMP0150124)

Organism: Mus musculus
Category: Metabolite Pathway / Metabolic

Description
A triglyceride (TG, triacylglycerol, TAG, or triacylglyceride) is an ester derived from glycerol and three fatty acids. Triglycerides are the main constituents of body fat in humans and other animals, as well as vegetable fat. They are also present in the blood to enable the bidirectional transference of adipose fat and blood glucose from the liver, and are a major component of human skin oils. (Wikipedia) De novo biosynthesis of triglycerides is also known as the phosphatidic acid pathway, and it is mainly associated with the liver and adipose tissue. All membrane-localized enzymes are coloured dark green in the image. First, dihydroxyacetone phosphate (or glycerone phosphate) from glycolysis is used by the cytosolic enzyme glycerol-3-phosphate dehydrogenase [NAD(+)] to synthesize sn-glycerol 3-phosphate. Second, the mitochondrial outer membrane enzyme glycerol-3-phosphate acyltransferase esterifies an acyl-group to the sn-1 position of sn-glycerol 3-phosphate to form 1-acyl-sn-glycerol 3-phosphate (lysophosphatidic acid or LPA). The next three steps are localized to the endoplasmic reticulum membrane. The enzyme 1-acyl-sn-glycerol-3-phosphate acyltransferase converts LPA into phosphatidic acid (1,2-diacyl-sn-glycerol 3-phosphate) by esterifying an acyl-group to the sn-2 position of the glycerol backbone. Next, magnesium-dependent phosphatidate phosphatase catalyzes the conversion of phosphatidic acid into diacylglycerol. Last, the enzyme diacylglycerol O-acyltransferase synthesizes triacylglycerol from diacylglycerol and a fatty acyl-CoA.

Proteins
Glycerol-3-phosphate dehydrogenase [NAD(+)], cytoplasmic (Gpd1, P13707)

Metabolites
Coenzyme A; DG(i-24:0/i-24:0/0:0); Dihydroxyacetone phosphate; Glycerol 3-phosphate; Hydrogen Ion; Isononadecanoyl-CoA; Isotetracosanoyl-CoA; LysoPA(i-24:0/0:0); NAD; NADH; PA(i-24:0/i-24:0); Phosphate; TG(i-24:0/i-24:0/i-19:0); Water

Reactions among these elements
1. Dihydroxyacetone phosphate + NADH => Glycerol 3-phosphate + NAD; catalysed by Glycerol-3-phosphate dehydrogenase [NAD(+)], cytoplasmic (Gpd1)
2. Isotetracosanoyl-CoA + Glycerol 3-phosphate => Coenzyme A + LysoPA(i-24:0/0:0); catalysed by Glycerol-3-phosphate acyltransferase (Gpam)
3. LysoPA(i-24:0/0:0) + Isotetracosanoyl-CoA => Coenzyme A + PA(i-24:0/i-24:0); catalysed by 1-Acyl-sn-glycerol-3-phosphate acyltransferase (Agpat2)
4. PA(i-24:0/i-24:0) + Water => DG(i-24:0/i-24:0/0:0) + Phosphate; catalysed by Phosphatidate phosphatase (Lpin1)
5. DG(i-24:0/i-24:0/0:0) + Isononadecanoyl-CoA => TG(i-24:0/i-24:0/i-19:0) + Coenzyme A; catalysed by Diacylglycerol O-acyltransferase

References
PMID 3027100, PMID 3755721, PMID 3015943, PMID 1721057, PMID 16682971, PMID 16141072, PMID 9299423, PMID 14656967, PMID 15367102, PMID 11792863, PMID 11138012, PMID 9789033